modelKMX_hLF (edkerk/pcSecYeastSpecies): Reactions with no subsystem (part 44 of 113)
Organism: an organism or community that the file does not name
17128 reactions and 738 genes.

- 1116 ATP + 1116 H2O + KLMA 70175 subunit => 1116 H+ + 1116 ADP + 1116 phosphate + 64 L-glycine + 76 L-serine + 51 L-glutamate + 33 L-glutamine + 41 L-aspartate + 66 L-alanine + 49 L-asparagine + 31 L-arginine + 50 L-threonine + 7 L-cysteine + 8 L-tryptophan + 7 L-methionine + 85 L-leucine + 68 L-valine + 61 L-isoleucine + 57 L-lysine + 35 L-proline + 14 L-histidine + 28 L-phenylalanine + 29 L-tyrosine in the cytoplasm. r_KLMA_70175_subunit_degradation, no gene assigned.
- 560 ATP + 560 H2O + KLMA 70184 subunit => 560 H+ + 560 ADP + 560 phosphate + 40 L-glycine + 37 L-serine + 16 L-glutamate + 13 L-glutamine + 27 L-aspartate + 31 L-alanine + 22 L-asparagine + 15 L-arginine + 34 L-threonine + 5 L-cysteine + 3 L-tryptophan + 11 L-methionine + 44 L-leucine + 22 L-valine + 30 L-isoleucine + 23 L-lysine + 23 L-proline + 10 L-histidine + 18 L-phenylalanine + 8 L-tyrosine in the cytoplasm. r_KLMA_70184_subunit_degradation, no gene assigned.
- 27 ATP + 27 H2O + KLMA 70185 sp => 27 H+ + 27 ADP + 27 phosphate + L-glycine + L-serine + L-aspartate + L-asparagine + 2 L-threonine + L-cysteine + L-methionine + 2 L-leucine + 3 L-valine + 3 L-isoleucine + 2 L-phenylalanine + 3 L-tyrosine in the cytoplasm. r_KLMA_70185_SP_degradation, no gene assigned.
- 27 ATP + 27 H2O + KLMA 70191 sp => 27 H+ + 27 ADP + 27 phosphate + L-glycine + 5 L-serine + 2 L-glutamine + 3 L-asparagine + L-methionine + 2 L-leucine + 2 L-lysine + 4 L-proline + L-phenylalanine in the cytoplasm. r_KLMA_70191_SP_degradation, no gene assigned.
- 27 ATP + 27 H2O + KLMA 70199 sp => 27 H+ + 27 ADP + 27 phosphate + 2 L-serine + 2 L-aspartate + 3 L-alanine + 2 L-threonine + L-cysteine + L-tryptophan + L-methionine + 5 L-leucine + L-valine + L-isoleucine + L-histidine + L-tyrosine in the cytoplasm. r_KLMA_70199_SP_degradation, no gene assigned.
- 27 ATP + 27 H2O + KLMA 70202 sp => 27 H+ + 27 ADP + 27 phosphate + 2 L-glycine + 3 L-serine + L-glutamine + 2 L-alanine + L-asparagine + L-arginine + 3 L-threonine + L-methionine + L-leucine + 3 L-valine + 2 L-isoleucine + L-phenylalanine in the cytoplasm. r_KLMA_70202_SP_degradation, no gene assigned.
- 27 ATP + 27 H2O + KLMA 70216 sp => 27 H+ + 27 ADP + 27 phosphate + L-glycine + 2 L-serine + L-glutamate + 2 L-glutamine + L-aspartate + 3 L-alanine + L-methionine + L-leucine + L-valine + L-isoleucine + 2 L-proline + 4 L-phenylalanine + L-tyrosine in the cytoplasm. r_KLMA_70216_SP_degradation, no gene assigned.
- 27 ATP + 27 H2O + KLMA 70223 sp => 27 H+ + 27 ADP + 27 phosphate + 3 L-glycine + L-aspartate + 2 L-alanine + L-threonine + L-cysteine + L-methionine + 4 L-leucine + 5 L-valine + L-isoleucine + L-lysine + L-phenylalanine in the cytoplasm. r_KLMA_70223_SP_degradation, no gene assigned.
- 28 ATP + 28 H2O + KLMA 70251 sp => 28 H+ + 28 ADP + 28 phosphate + 2 L-glycine + 2 L-aspartate + L-alanine + 2 L-asparagine + L-threonine + L-methionine + 2 L-leucine + 2 L-valine + L-isoleucine + 4 L-lysine + 2 L-proline + 2 L-phenylalanine in the cytoplasm. r_KLMA_70251_SP_degradation, no gene assigned.
- 683 ATP + 683 H2O + KLMA 70261 subunit => 683 H+ + 683 ADP + 683 phosphate + 38 L-glycine + 46 L-serine + 39 L-glutamate + 18 L-glutamine + 21 L-aspartate + 28 L-alanine + 28 L-asparagine + 23 L-arginine + 33 L-threonine + 8 L-cysteine + 15 L-tryptophan + 9 L-methionine + 42 L-leucine + 37 L-valine + 38 L-isoleucine + 23 L-lysine + 24 L-proline + 12 L-histidine + 24 L-phenylalanine + 21 L-tyrosine in the cytoplasm. r_KLMA_70261_subunit_degradation, no gene assigned.
- 27 ATP + 27 H2O + KLMA 70262 sp => 27 H+ + 27 ADP + 27 phosphate + L-glycine + 3 L-serine + L-glutamate + L-aspartate + 3 L-asparagine + L-tryptophan + L-methionine + 2 L-leucine + L-valine + 2 L-isoleucine + L-lysine + 2 L-proline + L-histidine + L-tyrosine in the cytoplasm. r_KLMA_70262_SP_degradation, no gene assigned.
- 721 ATP + 721 H2O + KLMA 70286 subunit => 721 H+ + 721 ADP + 721 phosphate + 48 L-glycine + 25 L-serine + 42 L-glutamate + 15 L-glutamine + 39 L-aspartate + 32 L-alanine + 22 L-asparagine + 19 L-arginine + 36 L-threonine + 3 L-cysteine + 12 L-tryptophan + 15 L-methionine + 49 L-leucine + 19 L-valine + 34 L-isoleucine + 41 L-lysine + 35 L-proline + 13 L-histidine + 29 L-phenylalanine + 28 L-tyrosine in the cytoplasm. r_KLMA_70286_subunit_degradation, no gene assigned.
- 27 ATP + 27 H2O + KLMA 70289 sp => 27 H+ + 27 ADP + 27 phosphate + 2 L-glycine + L-serine + 2 L-glutamate + 2 L-alanine + 3 L-threonine + L-cysteine + L-tryptophan + L-methionine + 2 L-leucine + 2 L-valine + 2 L-isoleucine + L-phenylalanine + L-tyrosine in the cytoplasm. r_KLMA_70289_SP_degradation, no gene assigned.
- 27 ATP + 27 H2O + KLMA 70295 sp => 27 H+ + 27 ADP + 27 phosphate + L-glycine + 2 L-serine + 3 L-glutamate + 6 L-glutamine + L-asparagine + L-methionine + 2 L-leucine + 2 L-lysine + L-proline + L-histidine + L-phenylalanine in the cytoplasm. r_KLMA_70295_SP_degradation, no gene assigned.
- 478 ATP + 478 H2O + KLMA 70307 subunit => 478 H+ + 478 ADP + 478 phosphate + 15 L-glycine + 22 L-serine + 24 L-glutamate + 10 L-glutamine + 24 L-aspartate + 16 L-alanine + 10 L-asparagine + 24 L-arginine + 34 L-threonine + 3 L-cysteine + 11 L-tryptophan + 8 L-methionine + 36 L-leucine + 17 L-valine + 22 L-isoleucine + 38 L-lysine + 17 L-proline + 11 L-histidine + 16 L-phenylalanine + 11 L-tyrosine in the cytoplasm. r_KLMA_70307_subunit_degradation, no gene assigned.
- 27 ATP + 27 H2O + KLMA 70313 sp => 27 H+ + 27 ADP + 27 phosphate + 3 L-glycine + L-serine + 3 L-alanine + 2 L-asparagine + L-threonine + L-methionine + L-leucine + 5 L-valine + 2 L-lysine + 2 L-proline in the cytoplasm. r_KLMA_70313_SP_degradation, no gene assigned.
- 612 ATP + 612 H2O + KLMA 70339 subunit => 612 H+ + 612 ADP + 612 phosphate + 28 L-glycine + 34 L-serine + 37 L-glutamate + 14 L-glutamine + 32 L-aspartate + 17 L-alanine + 21 L-asparagine + 25 L-arginine + 23 L-threonine + 7 L-cysteine + 9 L-tryptophan + 9 L-methionine + 44 L-leucine + 37 L-valine + 28 L-isoleucine + 38 L-lysine + 18 L-proline + 14 L-histidine + 22 L-phenylalanine + 15 L-tyrosine in the cytoplasm. r_KLMA_70339_subunit_degradation, no gene assigned.
- 1264 ATP + 1264 H2O + KLMA 70359 subunit => 1264 H+ + 1264 ADP + 1264 phosphate + 77 L-glycine + 49 L-serine + 64 L-glutamate + 33 L-glutamine + 51 L-aspartate + 84 L-alanine + 40 L-asparagine + 40 L-arginine + 57 L-threonine + 12 L-cysteine + 2 L-tryptophan + 19 L-methionine + 82 L-leucine + 78 L-valine + 78 L-isoleucine + 84 L-lysine + 50 L-proline + 21 L-histidine + 27 L-phenylalanine + 26 L-tyrosine in the cytoplasm. r_KLMA_70359_subunit_degradation, no gene assigned.
- 27 ATP + 27 H2O + KLMA 70377 sp => 27 H+ + 27 ADP + 27 phosphate + 4 L-glycine + L-serine + L-glutamate + L-alanine + 2 L-asparagine + 3 L-arginine + 2 L-threonine + L-methionine + 2 L-leucine + 2 L-lysine + L-proline + L-phenylalanine in the cytoplasm. r_KLMA_70377_SP_degradation, no gene assigned.
- 733 ATP + 733 H2O + KLMA 70424 subunit => 733 H+ + 733 ADP + 733 phosphate + 36 L-glycine + 47 L-serine + 24 L-glutamate + 20 L-glutamine + 24 L-aspartate + 42 L-alanine + 20 L-asparagine + 23 L-arginine + 32 L-threonine + 6 L-cysteine + 7 L-tryptophan + 12 L-methionine + 70 L-leucine + 42 L-valine + 32 L-isoleucine + 24 L-lysine + 18 L-proline + 20 L-histidine + 43 L-phenylalanine + 23 L-tyrosine in the cytoplasm. r_KLMA_70424_subunit_degradation, no gene assigned.
- 1212 ATP + 1212 H2O + KLMA 70426 subunit => 1212 H+ + 1212 ADP + 1212 phosphate + 79 L-glycine + 68 L-serine + 46 L-glutamate + 38 L-glutamine + 42 L-aspartate + 97 L-alanine + 42 L-asparagine + 48 L-arginine + 53 L-threonine + 7 L-cysteine + 10 L-tryptophan + 13 L-methionine + 79 L-leucine + 76 L-valine + 47 L-isoleucine + 56 L-lysine + 40 L-proline + 21 L-histidine + 45 L-phenylalanine + 27 L-tyrosine in the cytoplasm. r_KLMA_70426_subunit_degradation, no gene assigned.
- 27 ATP + 27 H2O + KLMA 70427 sp => 27 H+ + 27 ADP + 27 phosphate + 2 L-asparagine + 5 L-arginine + 2 L-threonine + L-methionine + 3 L-leucine + 3 L-valine + L-isoleucine + L-proline + 2 L-phenylalanine + L-tyrosine in the cytoplasm. r_KLMA_70427_SP_degradation, no gene assigned.
- 743 ATP + 743 H2O + KLMA 70429 subunit => 743 H+ + 743 ADP + 743 phosphate + 37 L-glycine + 56 L-serine + 37 L-glutamate + 31 L-glutamine + 34 L-aspartate + 43 L-alanine + 21 L-asparagine + 22 L-arginine + 31 L-threonine + 8 L-cysteine + 12 L-tryptophan + 14 L-methionine + 45 L-leucine + 35 L-valine + 27 L-isoleucine + 42 L-lysine + 19 L-proline + 15 L-histidine + 26 L-phenylalanine + 18 L-tyrosine in the cytoplasm. r_KLMA_70429_subunit_degradation, no gene assigned.
- 686 ATP + 686 H2O + KLMA 70443 subunit => 686 H+ + 686 ADP + 686 phosphate + 35 L-glycine + 26 L-serine + 29 L-glutamate + 14 L-glutamine + 36 L-aspartate + 44 L-alanine + 26 L-asparagine + 26 L-arginine + 35 L-threonine + 6 L-cysteine + 5 L-tryptophan + 14 L-methionine + 49 L-leucine + 41 L-valine + 30 L-isoleucine + 38 L-lysine + 22 L-proline + 13 L-histidine + 19 L-phenylalanine + 21 L-tyrosine in the cytoplasm. r_KLMA_70443_subunit_degradation, no gene assigned.
- 616 ATP + 616 H2O + KLMA 70444 subunit => 616 H+ + 616 ADP + 616 phosphate + 37 L-glycine + 43 L-serine + 29 L-glutamate + 16 L-glutamine + 21 L-aspartate + 25 L-alanine + 25 L-asparagine + 20 L-arginine + 23 L-threonine + 6 L-cysteine + 6 L-tryptophan + 16 L-methionine + 53 L-leucine + 29 L-valine + 26 L-isoleucine + 27 L-lysine + 26 L-proline + 16 L-histidine + 14 L-phenylalanine + 17 L-tyrosine in the cytoplasm. r_KLMA_70444_subunit_degradation, no gene assigned.
- 585 ATP + 585 H2O + KLMA 70448 subunit => 585 H+ + 585 ADP + 585 phosphate + 17 L-glycine + 35 L-serine + 30 L-glutamate + 16 L-glutamine + 27 L-aspartate + 22 L-alanine + 27 L-asparagine + 27 L-arginine + 21 L-threonine + 8 L-cysteine + 4 L-tryptophan + 17 L-methionine + 38 L-leucine + 30 L-valine + 28 L-isoleucine + 45 L-lysine + 19 L-proline + 4 L-histidine + 19 L-phenylalanine + 17 L-tyrosine in the cytoplasm. r_KLMA_70448_subunit_degradation, no gene assigned.
- 26 ATP + 26 H2O + KLMA 70456 sp => 26 H+ + 26 ADP + 26 phosphate + L-serine + 3 L-alanine + L-asparagine + L-threonine + L-cysteine + L-tryptophan + L-methionine + 3 L-leucine + 2 L-valine + 2 L-lysine + 4 L-phenylalanine in the cytoplasm. r_KLMA_70456_SP_degradation, no gene assigned.
- 27 ATP + 27 H2O + KLMA 70459 sp => 27 H+ + 27 ADP + 27 phosphate + 2 L-serine + 3 L-glutamate + 2 L-aspartate + L-arginine + 2 L-threonine + 2 L-methionine + L-leucine + L-valine + 2 L-isoleucine + 4 L-lysine + L-proline in the cytoplasm. r_KLMA_70459_SP_degradation, no gene assigned.
- 27 ATP + 27 H2O + KLMA 80005 sp => 27 H+ + 27 ADP + 27 phosphate + 3 L-glycine + L-serine + L-aspartate + 3 L-alanine + L-arginine + L-cysteine + L-tryptophan + L-methionine + 2 L-leucine + 2 L-valine + L-isoleucine + 2 L-lysine + L-proline + L-phenylalanine in the cytoplasm. r_KLMA_80005_SP_degradation, no gene assigned.
- 27 ATP + 27 H2O + KLMA 80015 sp => 27 H+ + 27 ADP + 27 phosphate + L-glycine + L-serine + L-glutamate + 2 L-aspartate + L-asparagine + 2 L-arginine + 2 L-threonine + L-methionine + 4 L-leucine + 2 L-valine + 2 L-lysine + L-histidine + L-phenylalanine in the cytoplasm. r_KLMA_80015_SP_degradation, no gene assigned.
- 627 ATP + 627 H2O + KLMA 80028 subunit => 627 H+ + 627 ADP + 627 phosphate + 39 L-glycine + 35 L-serine + 36 L-glutamate + 23 L-glutamine + 16 L-aspartate + 46 L-alanine + 27 L-asparagine + 16 L-arginine + 23 L-threonine + 4 L-cysteine + 2 L-tryptophan + 12 L-methionine + 45 L-leucine + 36 L-valine + 31 L-isoleucine + 34 L-lysine + 20 L-proline + 14 L-histidine + 19 L-phenylalanine + 6 L-tyrosine in the cytoplasm. r_KLMA_80028_subunit_degradation, no gene assigned.
- 27 ATP + 27 H2O + KLMA 80037 sp => 27 H+ + 27 ADP + 27 phosphate + L-glycine + 4 L-serine + 3 L-alanine + 2 L-asparagine + L-arginine + 2 L-threonine + L-methionine + L-valine + 5 L-lysine + L-proline in the cytoplasm. r_KLMA_80037_SP_degradation, no gene assigned.
- 27 ATP + 27 H2O + KLMA 80045 sp => 27 H+ + 27 ADP + 27 phosphate + 2 L-glycine + L-asparagine + L-arginine + 2 L-tryptophan + L-methionine + 7 L-leucine + 2 L-valine + L-isoleucine + L-lysine + 2 L-phenylalanine + L-tyrosine in the cytoplasm. r_KLMA_80045_SP_degradation, no gene assigned.
- 27 ATP + 27 H2O + KLMA 80049 sp => 27 H+ + 27 ADP + 27 phosphate + L-serine + 2 L-glutamate + 2 L-aspartate + L-alanine + 2 L-arginine + L-methionine + 2 L-leucine + 2 L-valine + L-isoleucine + 3 L-lysine + 2 L-proline + L-histidine + L-phenylalanine in the cytoplasm. r_KLMA_80049_SP_degradation, no gene assigned.
- 27 ATP + 27 H2O + KLMA 80062 sp => 27 H+ + 27 ADP + 27 phosphate + L-glycine + 3 L-serine + 7 L-arginine + 6 L-threonine + L-methionine + L-leucine + 2 L-isoleucine in the cytoplasm. r_KLMA_80062_SP_degradation, no gene assigned.
- 27 ATP + 27 H2O + KLMA 80063 sp => 27 H+ + 27 ADP + 27 phosphate + 2 L-glycine + 2 L-aspartate + L-alanine + 2 L-asparagine + L-threonine + L-methionine + 2 L-leucine + 2 L-valine + L-isoleucine + 4 L-lysine + 2 L-proline + L-phenylalanine in the cytoplasm. r_KLMA_80063_SP_degradation, no gene assigned.
- 27 ATP + 27 H2O + KLMA 80064 sp => 27 H+ + 27 ADP + 27 phosphate + L-glycine + 2 L-serine + L-alanine + 4 L-arginine + L-threonine + 2 L-methionine + 2 L-leucine + 3 L-valine + 2 L-isoleucine + L-phenylalanine + 2 L-tyrosine in the cytoplasm. r_KLMA_80064_SP_degradation, no gene assigned.
- 27 ATP + 27 H2O + KLMA 80071 sp => 27 H+ + 27 ADP + 27 phosphate + L-glycine + L-glutamine + 2 L-aspartate + 2 L-asparagine + L-arginine + 2 L-threonine + L-methionine + L-valine + L-isoleucine + 2 L-proline + 3 L-histidine + 2 L-phenylalanine + 2 L-tyrosine in the cytoplasm. r_KLMA_80071_SP_degradation, no gene assigned.
- 27 ATP + 27 H2O + KLMA 80074 sp => 27 H+ + 27 ADP + 27 phosphate + 8 L-serine + 4 L-glutamate + L-aspartate + L-alanine + L-arginine + L-methionine + L-leucine + 2 L-valine + L-lysine + L-phenylalanine in the cytoplasm. r_KLMA_80074_SP_degradation, no gene assigned.
- 27 ATP + 27 H2O + KLMA 80106 sp => 27 H+ + 27 ADP + 27 phosphate + 4 L-glycine + 2 L-glutamine + L-aspartate + L-arginine + 3 L-threonine + L-cysteine + L-methionine + 2 L-leucine + L-valine + L-isoleucine + L-lysine + L-proline + L-histidine + L-phenylalanine in the cytoplasm. r_KLMA_80106_SP_degradation, no gene assigned.
- 27 ATP + 27 H2O + KLMA 80122 sp => 27 H+ + 27 ADP + 27 phosphate + 3 L-glycine + L-serine + L-glutamine + L-aspartate + L-cysteine + L-methionine + 4 L-leucine + 2 L-valine + 2 L-isoleucine + L-proline + 3 L-phenylalanine + L-tyrosine in the cytoplasm. r_KLMA_80122_SP_degradation, no gene assigned.
- 27 ATP + 27 H2O + KLMA 80123 sp => 27 H+ + 27 ADP + 27 phosphate + L-glycine + 2 L-serine + 2 L-glutamate + 4 L-alanine + 2 L-asparagine + 3 L-arginine + L-threonine + 2 L-methionine + L-leucine + 2 L-valine + L-tyrosine in the cytoplasm. r_KLMA_80123_SP_degradation, no gene assigned.
- 479 ATP + 479 H2O + KLMA 80130 subunit => 479 H+ + 479 ADP + 479 phosphate + 31 L-glycine + 21 L-serine + 25 L-glutamate + 14 L-glutamine + 21 L-aspartate + 34 L-alanine + 14 L-asparagine + 19 L-arginine + 24 L-threonine + 4 L-cysteine + L-tryptophan + 5 L-methionine + 34 L-leucine + 33 L-valine + 24 L-isoleucine + 25 L-lysine + 16 L-proline + 5 L-histidine + 9 L-phenylalanine + 11 L-tyrosine in the cytoplasm. r_KLMA_80130_subunit_degradation, no gene assigned.
- 469 ATP + 469 H2O + KLMA 80139 subunit => 469 H+ + 469 ADP + 469 phosphate + 32 L-glycine + 26 L-serine + 22 L-glutamate + 9 L-glutamine + 18 L-aspartate + 31 L-alanine + 22 L-asparagine + 13 L-arginine + 20 L-threonine + L-cysteine + 2 L-tryptophan + 9 L-methionine + 29 L-leucine + 31 L-valine + 27 L-isoleucine + 29 L-lysine + 13 L-proline + 7 L-histidine + 13 L-phenylalanine + 8 L-tyrosine in the cytoplasm. r_KLMA_80139_subunit_degradation, no gene assigned.
- 35 ATP + 35 H2O + KLMA 80151 sp => 35 H+ + 35 ADP + 35 phosphate + L-glycine + 3 L-serine + L-glutamate + L-alanine + L-arginine + L-threonine + 2 L-methionine + 9 L-leucine + 2 L-valine + L-isoleucine + L-lysine + 4 L-phenylalanine in the cytoplasm. r_KLMA_80151_SP_degradation, no gene assigned.
- 195 ATP + 195 H2O + KLMA 80159 subunit => 195 H+ + 195 ADP + 195 phosphate + 10 L-glycine + 14 L-serine + 8 L-glutamate + 10 L-glutamine + 6 L-aspartate + 18 L-alanine + 3 L-asparagine + 9 L-arginine + 5 L-threonine + 6 L-tryptophan + 3 L-methionine + 12 L-leucine + 10 L-valine + 8 L-isoleucine + 12 L-lysine + 9 L-proline + L-histidine + 2 L-phenylalanine + 5 L-tyrosine in the cytoplasm. r_KLMA_80159_subunit_degradation, no gene assigned.
- 27 ATP + 27 H2O + KLMA 80185 sp => 27 H+ + 27 ADP + 27 phosphate + 4 L-serine + 6 L-alanine + L-arginine + 2 L-threonine + L-methionine + 3 L-leucine + 2 L-valine + L-isoleucine + L-tyrosine in the cytoplasm. r_KLMA_80185_SP_degradation, no gene assigned.
- 27 ATP + 27 H2O + KLMA 80197 sp => 27 H+ + 27 ADP + 27 phosphate + 3 L-serine + 4 L-glutamate + 2 L-glutamine + L-aspartate + L-alanine + L-asparagine + L-tryptophan + 2 L-methionine + 2 L-isoleucine + 2 L-proline + L-phenylalanine + L-tyrosine in the cytoplasm. r_KLMA_80197_SP_degradation, no gene assigned.
- 27 ATP + 27 H2O + KLMA 80204 sp => 27 H+ + 27 ADP + 27 phosphate + L-glycine + 2 L-serine + L-glutamate + 2 L-alanine + L-cysteine + L-tryptophan + L-methionine + 3 L-leucine + 2 L-valine + 3 L-isoleucine + L-lysine + 3 L-phenylalanine in the cytoplasm. r_KLMA_80204_SP_degradation, no gene assigned.
- 353 ATP + 353 H2O + KLMA 80221 subunit => 353 H+ + 353 ADP + 353 phosphate + 20 L-glycine + 21 L-serine + 14 L-glutamate + 11 L-glutamine + 18 L-aspartate + 20 L-alanine + 9 L-asparagine + 13 L-arginine + 9 L-threonine + 5 L-cysteine + L-tryptophan + 4 L-methionine + 25 L-leucine + 29 L-valine + 16 L-isoleucine + 19 L-lysine + 13 L-proline + 7 L-histidine + 12 L-phenylalanine + 7 L-tyrosine in the cytoplasm. r_KLMA_80221_subunit_degradation, no gene assigned.
- 27 ATP + 27 H2O + KLMA 80225 sp => 27 H+ + 27 ADP + 27 phosphate + 2 L-glycine + 2 L-aspartate + L-alanine + 2 L-asparagine + L-threonine + L-methionine + 2 L-leucine + 2 L-valine + L-isoleucine + 4 L-lysine + 2 L-proline + L-phenylalanine in the cytoplasm. r_KLMA_80225_SP_degradation, no gene assigned.
- 27 ATP + 27 H2O + KLMA 80229 sp => 27 H+ + 27 ADP + 27 phosphate + L-glycine + 4 L-serine + L-glutamate + 2 L-glutamine + 2 L-alanine + L-asparagine + 2 L-threonine + L-methionine + 2 L-leucine + 2 L-valine + 2 L-lysine + L-phenylalanine in the cytoplasm. r_KLMA_80229_SP_degradation, no gene assigned.
- 941 ATP + 941 H2O + KLMA 80233 subunit => 941 H+ + 941 ADP + 941 phosphate + 48 L-glycine + 75 L-serine + 26 L-glutamate + 17 L-glutamine + 31 L-aspartate + 40 L-alanine + 41 L-asparagine + 25 L-arginine + 37 L-threonine + 5 L-cysteine + 5 L-tryptophan + 21 L-methionine + 77 L-leucine + 45 L-valine + 57 L-isoleucine + 45 L-lysine + 36 L-proline + 10 L-histidine + 57 L-phenylalanine + 27 L-tyrosine in the cytoplasm. r_KLMA_80233_subunit_degradation, no gene assigned.
- 27 ATP + 27 H2O + KLMA 80276 sp => 27 H+ + 27 ADP + 27 phosphate + 2 L-glycine + 2 L-serine + L-glutamate + 2 L-alanine + L-asparagine + L-arginine + 3 L-threonine + L-methionine + 2 L-leucine + L-isoleucine + 2 L-proline + L-histidine + L-phenylalanine + L-tyrosine in the cytoplasm. r_KLMA_80276_SP_degradation, no gene assigned.
- 27 ATP + 27 H2O + KLMA 80292 sp => 27 H+ + 27 ADP + 27 phosphate + L-serine + L-glutamate + L-glutamine + L-alanine + L-arginine + L-threonine + L-methionine + L-leucine + L-valine + L-isoleucine + 10 L-lysine + L-phenylalanine in the cytoplasm. r_KLMA_80292_SP_degradation, no gene assigned.
- 291 ATP + 291 H2O + KLMA 80296 subunit => 291 H+ + 291 ADP + 291 phosphate + 15 L-glycine + 12 L-serine + 21 L-glutamate + 7 L-glutamine + 13 L-aspartate + 12 L-alanine + 11 L-asparagine + 13 L-arginine + 14 L-threonine + 3 L-cysteine + 2 L-tryptophan + 8 L-methionine + 25 L-leucine + 15 L-valine + 14 L-isoleucine + 15 L-lysine + 12 L-proline + L-histidine + 8 L-phenylalanine + 4 L-tyrosine in the cytoplasm. r_KLMA_80296_subunit_degradation, no gene assigned.
- 27 ATP + 27 H2O + KLMA 80322 sp => 27 H+ + 27 ADP + 27 phosphate + 2 L-serine + L-glutamate + 3 L-glutamine + L-arginine + L-methionine + 2 L-leucine + 3 L-isoleucine + 3 L-lysine + 3 L-proline + L-histidine + L-phenylalanine in the cytoplasm. r_KLMA_80322_SP_degradation, no gene assigned.
- 716 ATP + 716 H2O + KLMA 80336 subunit => 716 H+ + 716 ADP + 716 phosphate + 29 L-glycine + 52 L-serine + 38 L-glutamate + 23 L-glutamine + 36 L-aspartate + 24 L-alanine + 30 L-asparagine + 24 L-arginine + 25 L-threonine + 11 L-cysteine + 9 L-tryptophan + 15 L-methionine + 57 L-leucine + 31 L-valine + 32 L-isoleucine + 40 L-lysine + 22 L-proline + 13 L-histidine + 17 L-phenylalanine + 24 L-tyrosine in the cytoplasm. r_KLMA_80336_subunit_degradation, no gene assigned.
- 700 ATP + 700 H2O + KLMA 80375 subunit => 700 H+ + 700 ADP + 700 phosphate + 21 L-glycine + 38 L-serine + 32 L-glutamate + 21 L-glutamine + 38 L-aspartate + 20 L-alanine + 44 L-asparagine + 22 L-arginine + 28 L-threonine + 6 L-cysteine + 3 L-tryptophan + 10 L-methionine + 71 L-leucine + 25 L-valine + 36 L-isoleucine + 46 L-lysine + 23 L-proline + 13 L-histidine + 21 L-phenylalanine + 22 L-tyrosine in the cytoplasm. r_KLMA_80375_subunit_degradation, no gene assigned.
- 27 ATP + 27 H2O + KLMA 80379 sp => 27 H+ + 27 ADP + 27 phosphate + L-serine + 3 L-glutamate + 2 L-glutamine + 3 L-aspartate + 2 L-alanine + L-asparagine + L-arginine + L-threonine + L-methionine + 3 L-valine + L-lysine + 2 L-proline in the cytoplasm. r_KLMA_80379_SP_degradation, no gene assigned.
- 549 ATP + 549 H2O + KLMA 80395 subunit => 549 H+ + 549 ADP + 549 phosphate + 37 L-glycine + 20 L-serine + 26 L-glutamate + 17 L-glutamine + 22 L-aspartate + 32 L-alanine + 25 L-asparagine + 15 L-arginine + 19 L-threonine + 5 L-cysteine + L-tryptophan + 4 L-methionine + 43 L-leucine + 31 L-valine + 33 L-isoleucine + 37 L-lysine + 17 L-proline + 10 L-histidine + 18 L-phenylalanine + 12 L-tyrosine in the cytoplasm. r_KLMA_80395_subunit_degradation, no gene assigned.
- 330 ATP + 330 H2O + KLMA 80408 subunit => 330 H+ + 330 ADP + 330 phosphate + 12 L-glycine + 12 L-serine + 13 L-glutamate + 14 L-glutamine + 13 L-aspartate + 17 L-alanine + 12 L-asparagine + 18 L-arginine + 12 L-threonine + 14 L-cysteine + 4 L-tryptophan + 10 L-methionine + 24 L-leucine + 8 L-valine + 17 L-isoleucine + 20 L-lysine + 15 L-proline + 3 L-histidine + 5 L-phenylalanine + 12 L-tyrosine in the cytoplasm. r_KLMA_80408_subunit_degradation, no gene assigned.
- 27 ATP + 27 H2O + KLMA 80415 sp => 27 H+ + 27 ADP + 27 phosphate + L-glycine + L-serine + L-glutamate + 2 L-aspartate + L-alanine + L-asparagine + L-arginine + L-tryptophan + L-methionine + 2 L-leucine + 4 L-valine + L-isoleucine + 2 L-lysine + L-phenylalanine + L-tyrosine in the cytoplasm. r_KLMA_80415_SP_degradation, no gene assigned.
- 27 ATP + 27 H2O + KLMA 90002 sp => 27 H+ + 27 ADP + 27 phosphate + L-glycine + L-serine + L-aspartate + 2 L-asparagine + L-threonine + 3 L-methionine + 2 L-leucine + L-valine + 2 L-isoleucine + 2 L-proline + 2 L-phenylalanine + 3 L-tyrosine in the cytoplasm. r_KLMA_90002_SP_degradation, no gene assigned.
- 27 ATP + 27 H2O + KLMA 90003 sp => 27 H+ + 27 ADP + 27 phosphate + 4 L-serine + L-aspartate + 3 L-asparagine + L-arginine + 2 L-methionine + 2 L-leucine + L-valine + 2 L-isoleucine + L-lysine + L-proline + L-phenylalanine + 2 L-tyrosine in the cytoplasm. r_KLMA_90003_SP_degradation, no gene assigned.
- 27 ATP + 27 H2O + KLMA 90009 sp => 27 H+ + 27 ADP + 27 phosphate + L-glycine + 2 L-glutamine + L-alanine + L-asparagine + L-threonine + L-methionine + 4 L-leucine + 3 L-valine + 2 L-proline + 3 L-phenylalanine + 2 L-tyrosine in the cytoplasm. r_KLMA_90009_SP_degradation, no gene assigned.
- 27 ATP + 27 H2O + KLMA 90010 sp => 27 H+ + 27 ADP + 27 phosphate + L-glycine + L-serine + L-glutamate + L-glutamine + L-aspartate + L-asparagine + L-arginine + L-threonine + 2 L-methionine + 4 L-leucine + L-valine + 2 L-isoleucine + L-proline + 3 L-phenylalanine in the cytoplasm. r_KLMA_90010_SP_degradation, no gene assigned.
- 27 ATP + 27 H2O + KLMA 90011 sp => 27 H+ + 27 ADP + 27 phosphate + 2 L-serine + L-glutamate + 2 L-glutamine + L-alanine + L-arginine + L-threonine + L-methionine + 2 L-leucine + L-valine + L-lysine + 3 L-proline + 3 L-histidine + 2 L-phenylalanine in the cytoplasm. r_KLMA_90011_SP_degradation, no gene assigned.
- 27 ATP + 27 H2O + KLMA 90012 sp => 27 H+ + 27 ADP + 27 phosphate + 4 L-glycine + L-serine + L-glutamine + 3 L-alanine + L-threonine + L-methionine + 4 L-leucine + L-valine + 3 L-isoleucine + L-lysine + L-tyrosine in the cytoplasm. r_KLMA_90012_SP_degradation, no gene assigned.
- KLMA_20093_folding + KLMA_30417_folding => sec_SRC_complex in the endoplasmic reticulum membrane. sec_SRC_complex_formation, no gene assigned.
- KLMA_60158_folding + KLMA_80067_folding + KLMA_10618_folding + KLMA_70049_folding => sec_SPC_complex in the endoplasmic reticulum membrane. sec_SPC_complex_formation, no gene assigned.
- KLMA_50145_folding + KLMA_30483_folding => sec_Get1_Get2_complex in the endoplasmic reticulum membrane. sec_Get1_Get2_complex_formation, no gene assigned.
- KLMA_60296_folding => sec_Bst1p_complex in the endoplasmic reticulum membrane. sec_Bst1p_complex_formation, no gene assigned.
- KLMA_10094_folding => sec_Per1p_complex in the endoplasmic reticulum membrane. sec_Per1p_complex_formation, no gene assigned.
- KLMA_20657_folding + KLMA_30233_folding + KLMA_40486_folding + KLMA_40257_folding => sec_Pmt2p_Pmt5p_Pmt1p_Pmt6p_Pmt4p_Pmt3p_complex in the endoplasmic reticulum membrane. sec_Pmt2p_Pmt5p_Pmt1p_Pmt6p_Pmt4p_Pmt3p_complex_formation, no gene assigned.
- KLMA_20048_folding => sec_Cwh41p_complex in the endoplasmic reticulum membrane. sec_Cwh41p_complex_formation, no gene assigned.
- PDI-ox + KLMA_10049_Kar2ATPcplx => PDI + KLMA_10049_DSB in the endoplasmic reticulum. KLMA_10049_DSB_PDI_II_PDI1_ERV2_Ero1p_complex Formation of folding complex with Kar2ATP and disulfide bond formation, no gene assigned.
- KLMA_10049_DSB_M9_misf_G3 => KLMA_10049_DSB_M9_misf_G4 in the endoplasmic reticulum. KLMA 10049 DSB M9 GPImisfoldII, no gene assigned.
- KLMA_10049_DSB_M9_misf_G4 => KLMA_10049_DSB_M9_misf_G5 in the endoplasmic reticulum. KLMA_10049_DSB_M9_Survaliancecplx formation of misfoled protein_Yos9p_Hrd3p_Hrd1p_Usa1p_Der1p, no gene assigned.
- KLMA 10049 misfolding => KLMA 10049 subunit in the cytoplasm. KLMA_10049_degradation_misfolding_c, no gene assigned.
- 647 ATP + 647 H2O + KLMA 10049 subunit => 647 H+ + 647 ADP + 647 phosphate + 24 L-glycine + 14 L-serine + 61 L-glutamate + 18 L-glutamine + 39 L-aspartate + 46 L-alanine + 19 L-asparagine + 11 L-arginine + 16 L-threonine + 6 L-cysteine + 4 L-tryptophan + 4 L-methionine + 37 L-leucine + 35 L-valine + 27 L-isoleucine + 44 L-lysine + 31 L-proline + 12 L-histidine + 26 L-phenylalanine + 25 L-tyrosine in the cytoplasm. r_KLMA_10049_subunit_degradation, no gene assigned.
- GDP-alpha-D-mannose[Golgi] + KLMA 10049 DSB M8[Golgi] => GDP[Golgi] + KLMA 10049 DSB M8 GNG G1[Golgi] in the Golgi. KLMA 10049 DSB M8 GLNG Golgi N linked glycosylation I sec Och1p complex, no gene assigned.
- GDP-alpha-D-mannose[Golgi] + KLMA 10049 DSB M8 GNG G1[Golgi] => GDP[Golgi] + KLMA 10049 DSB M8 GNG G2[Golgi] in the Golgi. KLMA 10049 DSB M8 GLNG Golgi N linked glycosylation II sec MPOLI complex, no gene assigned.
- 7.8 GDP-alpha-D-mannose[Golgi] + KLMA 10049 DSB M8 GNG G2[Golgi] => 7.8 GDP[Golgi] + KLMA 10049 DSB M8 GNG G3[Golgi] in the Golgi. KLMA 10049 DSB M8 GLNG Golgi N linked glycosylation III sec MPoLII complex, no gene assigned.
- GDP-alpha-D-mannose[Golgi] + KLMA 10049 DSB M8 GNG G3[Golgi] => GDP[Golgi] + KLMA 10049 DSB M8 GNG G4[Golgi] in the Golgi. KLMA 10049 DSB M8 GLNG Golgi N linked glycosylation II sec Mnn1p Mnn2p Mnn5p complex, no gene assigned.
- KLMA 10049 DSB M8 GNG G4[Golgi] => KLMA 10049 DSB M8 GNG G4 mature[Golgi] in the Golgi. KLMA_10049_DSB_M8_GNG_G4 Mature, no gene assigned.
- KLMA_10049_mature => KLMA_10049_folding in the endoplasmic reticulum. KLMA_10049_DSB_M8_GNG_G4_mature_GLER3_final demand, no gene assigned.
- KLMA_10049_folding => sec_Pdi1p_complex in the endoplasmic reticulum. sec_Pdi1p_complex_formation, no gene assigned.
- KLMA_10049_folding + KLMA_40481_folding => sec_Mnl1p_Pdi1p_complex in the endoplasmic reticulum. sec_Mnl1p_Pdi1p_complex_formation, no gene assigned.
- KLMA_10094_misf => KLMA_10094_misf_G1 in the endoplasmic reticulum. KLMA_10094_ERAD2B, no gene assigned.
- KLMA_10094_misf_G1 => KLMA_10094_misf_G2 in the endoplasmic reticulum. KLMA_10094_ER no real function3, no gene assigned.
- KLMA_10094_misf_G2 => KLMA_10094_misf_G3 in the endoplasmic reticulum. KLMA_10094_ER no real function4, no gene assigned.
- KLMA_10094_misf_G3 => KLMA_10094_misf_G4 in the endoplasmic reticulum. KLMA 10094 GPImisfoldII, no gene assigned.
- KLMA_10094_misf_G4 => KLMA_10094_misf_G5 in the endoplasmic reticulum. KLMA 10094 sec Cue1p Ubc6p Ubc7p Hrd1p Hrd3p Der1p complex, no gene assigned.
- KLMA_10094_misf_G4 => KLMA_10094_misf_G5 in the endoplasmic reticulum. KLMA_10094_ERADM2_sec_Cue1p_Ubc6p_Ubc7p_Doa10p_complex, no gene assigned.
- KLMA 10094 misf G6 => KLMA 10094 misfolding in the cytoplasm. KLMA 10094 ERAD sec Dsk2p Rad23p Uba1p complex, no gene assigned.
- KLMA 10094 misfolding => KLMA 10094 subunit in the cytoplasm. KLMA_10094_degradation_misfolding_c, no gene assigned.
- 419 ATP + 419 H2O + KLMA 10094 subunit => 419 H+ + 419 ADP + 419 phosphate + 14 L-glycine + 20 L-serine + 10 L-glutamate + 11 L-glutamine + 22 L-aspartate + 17 L-alanine + 12 L-asparagine + 15 L-arginine + 14 L-threonine + 10 L-cysteine + 5 L-tryptophan + 8 L-methionine + 40 L-leucine + 20 L-valine + 22 L-isoleucine + 15 L-lysine + 9 L-proline + 13 L-histidine + 32 L-phenylalanine + 15 L-tyrosine in the cytoplasm. r_KLMA_10094_subunit_degradation, no gene assigned.
- KLMA_10094_misf => KLMA_10094_misf2 in the endoplasmic reticulum. KLMA_10094_cycle_accumulation, no gene assigned.
- KLMA_10094[Golgi] => KLMA 10094 mature[Golgi] in the Golgi. KLMA_10094 Mature, no gene assigned.
- KLMA_10371_misf => KLMA_10371_misf_G1 in the endoplasmic reticulum. KLMA_10371_ERAD2B, no gene assigned.
- KLMA_10371_misf_G1 => KLMA_10371_misf_G2 in the endoplasmic reticulum. KLMA_10371_ER no real function3, no gene assigned.
- KLMA_10371_misf_G2 => KLMA_10371_misf_G3 in the endoplasmic reticulum. KLMA_10371_ER no real function4, no gene assigned.
- KLMA_10371_misf_G3 => KLMA_10371_misf_G4 in the endoplasmic reticulum. KLMA 10371 GPImisfoldII, no gene assigned.
- KLMA_10371_misf_G4 => KLMA_10371_misf_G5 in the endoplasmic reticulum. KLMA_10371_Survaliancecplx formation of misfoled protein_Yos9p_Hrd3p_Hrd1p_Usa1p_Der1p, no gene assigned.
- KLMA 10371 misf G6 => KLMA 10371 misfolding in the cytoplasm. KLMA 10371 ERAD sec Dsk2p Rad23p Uba1p complex, no gene assigned.
- KLMA 10371 misfolding => KLMA 10371 subunit in the cytoplasm. KLMA_10371_degradation_misfolding_c, no gene assigned.
- 504 ATP + 504 H2O + KLMA 10371 subunit => 504 H+ + 504 ADP + 504 phosphate + 17 L-glycine + 35 L-serine + 22 L-glutamate + 16 L-glutamine + 19 L-aspartate + 21 L-alanine + 16 L-asparagine + 16 L-arginine + 16 L-threonine + 2 L-cysteine + 3 L-tryptophan + 6 L-methionine + 38 L-leucine + 30 L-valine + 24 L-isoleucine + 32 L-lysine + 21 L-proline + 13 L-histidine + 21 L-phenylalanine + 21 L-tyrosine in the cytoplasm. r_KLMA_10371_subunit_degradation, no gene assigned.
- KLMA_10371_misf => KLMA_10371_misf2 in the endoplasmic reticulum. KLMA_10371_cycle_accumulation, no gene assigned.
- KLMA_10371[Golgi] => KLMA 10371 mature[Golgi] in the Golgi. KLMA_10371 Mature, no gene assigned.
- KLMA 10371 mature[Golgi] => KLMA 10371 folding[Golgi] in the Golgi. KLMA 10371 mature transportFromGolgiToOthercompartment, no gene assigned.
- KLMA_10441_misf => KLMA_10441_misf_G1 in the endoplasmic reticulum. KLMA_10441_ERAD2B, no gene assigned.
- KLMA_10441_misf_G1 => KLMA_10441_misf_G2 in the endoplasmic reticulum. KLMA_10441_ER no real function3, no gene assigned.
- KLMA_10441_misf_G2 => KLMA_10441_misf_G3 in the endoplasmic reticulum. KLMA_10441_ER no real function4, no gene assigned.
- KLMA_10441_misf_G3 => KLMA_10441_misf_G4 in the endoplasmic reticulum. KLMA 10441 GPImisfoldII, no gene assigned.
- KLMA_10441_misf_G4 => KLMA_10441_misf_G5 in the endoplasmic reticulum. KLMA_10441_Survaliancecplx formation of misfoled protein_Yos9p_Hrd3p_Hrd1p_Usa1p_Der1p, no gene assigned.
- KLMA 10441 misf G6 => KLMA 10441 misfolding in the cytoplasm. KLMA 10441 ERAD sec Dsk2p Rad23p Uba1p complex, no gene assigned.
- KLMA 10441 misfolding => KLMA 10441 subunit in the cytoplasm. KLMA_10441_degradation_misfolding_c, no gene assigned.
- 209 ATP + 209 H2O + KLMA 10441 subunit => 209 H+ + 209 ADP + 209 phosphate + 6 L-glycine + 6 L-serine + 7 L-glutamate + 9 L-glutamine + 5 L-aspartate + 8 L-alanine + 3 L-asparagine + 7 L-arginine + 7 L-threonine + 2 L-cysteine + 4 L-tryptophan + 5 L-methionine + 21 L-leucine + 10 L-valine + 12 L-isoleucine + 11 L-lysine + 7 L-proline + 3 L-histidine + 18 L-phenylalanine + 11 L-tyrosine in the cytoplasm. r_KLMA_10441_subunit_degradation, no gene assigned.
- KLMA_10441_misf => KLMA_10441_misf2 in the endoplasmic reticulum. KLMA_10441_cycle_accumulation, no gene assigned.
- KLMA_10441[Golgi] => KLMA 10441 mature[Golgi] in the Golgi. KLMA_10441 Mature, no gene assigned.
- KLMA_10448_misf => KLMA_10448_misf_G1 in the endoplasmic reticulum. KLMA_10448_ERAD2B, no gene assigned.
- KLMA_10448_misf_G1 => KLMA_10448_misf_G2 in the endoplasmic reticulum. KLMA_10448_ER no real function3, no gene assigned.
- KLMA_10448_misf_G2 => KLMA_10448_misf_G3 in the endoplasmic reticulum. KLMA_10448_ER no real function4, no gene assigned.
- KLMA_10448_misf_G3 => KLMA_10448_misf_G4 in the endoplasmic reticulum. KLMA 10448 GPImisfoldII, no gene assigned.
- KLMA_10448_misf_G4 => KLMA_10448_misf_G5 in the endoplasmic reticulum. KLMA_10448_Survaliancecplx formation of misfoled protein_Yos9p_Hrd3p_Hrd1p_Usa1p_Der1p, no gene assigned.
- KLMA 10448 misf G6 => KLMA 10448 misfolding in the cytoplasm. KLMA 10448 ERAD sec Dsk2p Rad23p Uba1p complex, no gene assigned.
- KLMA 10448 misfolding => KLMA 10448 subunit in the cytoplasm. KLMA_10448_degradation_misfolding_c, no gene assigned.
- 252 ATP + 252 H2O + KLMA 10448 subunit => 252 H+ + 252 ADP + 252 phosphate + 13 L-glycine + 20 L-serine + 12 L-glutamate + 12 L-glutamine + 10 L-aspartate + 10 L-alanine + 7 L-asparagine + 12 L-arginine + 9 L-threonine + 3 L-cysteine + 3 L-tryptophan + 6 L-methionine + 14 L-leucine + 17 L-valine + 11 L-isoleucine + 14 L-lysine + 2 L-proline + 4 L-histidine + 9 L-phenylalanine + 7 L-tyrosine in the cytoplasm. r_KLMA_10448_subunit_degradation, no gene assigned.
- KLMA_10448_misf => KLMA_10448_misf2 in the endoplasmic reticulum. KLMA_10448_cycle_accumulation, no gene assigned.
- KLMA_10448[Golgi] => KLMA 10448 mature[Golgi] in the Golgi. KLMA_10448 Mature, no gene assigned.
- KLMA_10478_M9_misf => KLMA_10478_M9_misf_G1 in the endoplasmic reticulum. KLMA 10478 M9 ERAD2B, no gene assigned.
- KLMA_10478_M9_misf_G3 => KLMA_10478_M9_misf_G4 in the endoplasmic reticulum. KLMA 10478 M9 GPImisfoldII, no gene assigned.
- KLMA_10478_M9_misf_G4 => KLMA_10478_M9_misf_G5 in the endoplasmic reticulum. KLMA 10478 M9 sec Cue1p Ubc6p Ubc7p Hrd1p Hrd3p Der1p complex, no gene assigned.
- KLMA_10478_M9_misf_G4 => KLMA_10478_M9_misf_G5 in the endoplasmic reticulum. KLMA 10478 M9 ERADM2 sec Cue1p Ubc6p Ubc7p Doa10p complex, no gene assigned.
- KLMA 10478 misfolding => KLMA 10478 subunit in the cytoplasm. KLMA_10478_degradation_misfolding_c, no gene assigned.
- 793 ATP + 793 H2O + KLMA 10478 subunit => 793 H+ + 793 ADP + 793 phosphate + 29 L-glycine + 62 L-serine + 48 L-glutamate + 13 L-glutamine + 33 L-aspartate + 33 L-alanine + 32 L-asparagine + 21 L-arginine + 40 L-threonine + 8 L-cysteine + 8 L-tryptophan + 13 L-methionine + 67 L-leucine + 31 L-valine + 33 L-isoleucine + 40 L-lysine + 37 L-proline + 14 L-histidine + 30 L-phenylalanine + 19 L-tyrosine in the cytoplasm. r_KLMA_10478_subunit_degradation, no gene assigned.
- KLMA_10478_M9_misf => KLMA_10478_M9_misf2 in the endoplasmic reticulum. KLMA 10478 M9 cycle accumulation, no gene assigned.
- 2 GDP-alpha-D-mannose[Golgi] + KLMA 10478 M8[Golgi] => 2 GDP[Golgi] + KLMA 10478 M8 GNG G1[Golgi] in the Golgi. KLMA 10478 M8 GLNG Golgi N linked glycosylation I sec Och1p complex, no gene assigned.
- 2 GDP-alpha-D-mannose[Golgi] + KLMA 10478 M8 GNG G1[Golgi] => 2 GDP[Golgi] + KLMA 10478 M8 GNG G2[Golgi] in the Golgi. KLMA 10478 M8 GLNG Golgi N linked glycosylation II sec MPOLI complex, no gene assigned.
- 15.6 GDP-alpha-D-mannose[Golgi] + KLMA 10478 M8 GNG G2[Golgi] => 15.6 GDP[Golgi] + KLMA 10478 M8 GNG G3[Golgi] in the Golgi. KLMA 10478 M8 GLNG Golgi N linked glycosylation III sec MPoLII complex, no gene assigned.
- 2 GDP-alpha-D-mannose[Golgi] + KLMA 10478 M8 GNG G3[Golgi] => 2 GDP[Golgi] + KLMA 10478 M8 GNG G4[Golgi] in the Golgi. KLMA 10478 M8 GLNG Golgi N linked glycosylation II sec Mnn1p Mnn2p Mnn5p complex, no gene assigned.
- KLMA 10478 M8 GNG G4[Golgi] => KLMA 10478 M8 GNG G4 mature[Golgi] in the Golgi. KLMA_10478_M8_GNG_G4 Mature, no gene assigned.
- KLMA_10478_mature => KLMA_10478_folding in the endoplasmic reticulum. KLMA_10478_M8_GNG_G4_mature_GLER3_final demand, no gene assigned.
- KLMA_10548_OG_M1_M9_misf => KLMA_10548_OG_M1_M9_misf_G1 in the endoplasmic reticulum. KLMA 10548 OG M1 M9 ERAD2B, no gene assigned.
- KLMA_10548_OG_M1_M9_misf_G3 => KLMA_10548_OG_M1_M9_misf_G4 in the endoplasmic reticulum. KLMA 10548 OG M1 M9 GPImisfoldII, no gene assigned.